# Caprolactam degradation - Klebsiella pneumoniae 34618
KEGG pathway kpnu00930
Organism: Klebsiella pneumoniae 34618 (Prokaryotes > Bacteria > Enterobacteria > Klebsiella)
Genes are placed on KEGG's reference pathway by orthology. The organism may not use every step.
Class: Metabolism > Xenobiotics biodegradation and metabolism

[Reactions]
  5-Carboxy-2-pentenoyl-CoA => (3S)-3-Hydroxyadipyl-CoA. 5-Carboxy-2-pentenoyl-CoA + H2O <=> (3S)-3-Hydroxyadipyl-CoA (R06942, EC 4.2.1.17). Catalysed by enoyl-CoA hydratase: LI86_14255; 3-hydroxyacyl-CoA dehydrogenase / enoyl-CoA hydratase / 3-hydroxybutyryl-CoA epimerase: fadJ (LI86_07450); 3-hydroxyacyl-CoA dehydrogenase / enoyl-CoA hydratase / 3-hydroxybutyryl-CoA epimerase / enoyl-CoA isomerase: fadB (LI86_25560).
  (3S)-3-Hydroxyadipyl-CoA => 3-Oxoadipyl-CoA. (3S)-3-Hydroxyadipyl-CoA + NAD+ <=> 3-Oxoadipyl-CoA + NADH + H+ (R06941, EC 1.1.1.35). Catalysed by 3-hydroxyacyl-CoA dehydrogenase / enoyl-CoA hydratase / 3-hydroxybutyryl-CoA epimerase: fadJ; 3-hydroxyacyl-CoA dehydrogenase / enoyl-CoA hydratase / 3-hydroxybutyryl-CoA epimerase / enoyl-CoA isomerase: fadB.
